Pathway: Carbon metabolism - Legionella spiritensis
KEGG pathway lss01200
Organism: Legionella spiritensis (Prokaryotes > Bacteria > other Gammaproteobacteria > Legionella)
Projected from a reference pathway through KEGG orthologs, so not all of it need apply to this organism.
Class: Pathway map

Glycolysis (Embden-Meyerhof pathway), glucose => pyruvate (module M00001, complete in this genome)
(1) alpha-D-Glucose => alpha-D-Glucose 6-phosphate. ATP + alpha-D-Glucose <=> ADP + alpha-D-Glucose 6-phosphate (R01786, EC 2.7.1.2). Catalysed by glucokinase: glk (NCTC12082_00097).
(2) alpha-D-Glucose 6-phosphate <=> D-Fructose 6-phosphate (R13199, EC 5.3.1.9). Catalysed by glucose-6-phosphate isomerase: gpi (NCTC12082_02029).
(3) D-Fructose 6-phosphate => D-Fructose 1,6-bisphosphate. ATP + D-Fructose 6-phosphate <=> ADP + D-Fructose 1,6-bisphosphate (R00756, EC 2.7.1.11). Catalysed by ATP-dependent phosphofructokinase / diphosphate-dependent phosphofructokinase: pfp (NCTC12082_01117).
(4) D-Fructose 1,6-bisphosphate <=> Glycerone phosphate + D-Glyceraldehyde 3-phosphate (R01068, EC 4.1.2.13). Catalysed by fructose-bisphosphate aldolase, class I: fda (NCTC12082_02652).
(5) Glycerone phosphate <=> D-Glyceraldehyde 3-phosphate. D-Glyceraldehyde 3-phosphate <=> Glycerone phosphate (R01015, EC 5.3.1.1). Catalysed by triosephosphate isomerase (TIM): tpi (NCTC12082_01849).
(6) D-Glyceraldehyde 3-phosphate <=> 3-Phospho-D-glyceroyl phosphate. D-Glyceraldehyde 3-phosphate + Orthophosphate + NAD+ <=> 3-Phospho-D-glyceroyl phosphate + NADH + H+ (R01061, EC 1.2.1.12). Catalysed by glyceraldehyde 3-phosphate dehydrogenase (phosphorylating): gap (NCTC12082_02189).
(7) 3-Phospho-D-glyceroyl phosphate <=> 3-Phospho-D-glycerate. ATP + 3-Phospho-D-glycerate <=> ADP + 3-Phospho-D-glyceroyl phosphate (R01512, EC 2.7.2.3). Catalysed by phosphoglycerate kinase: pgk (NCTC12082_02188).
(8) 3-Phospho-D-glycerate <=> 2-Phospho-D-glycerate. 2-Phospho-D-glycerate <=> 3-Phospho-D-glycerate (R01518, EC 5.4.2.12). Catalysed by 2,3-bisphosphoglycerate-independent phosphoglycerate mutase: gpmI (NCTC12082_02676).
(9) 2-Phospho-D-glycerate <=> Phosphoenolpyruvate. 2-Phospho-D-glycerate <=> Phosphoenolpyruvate + H2O (R00658, EC 4.2.1.11). Catalysed by enolase 1/2/3: eno (NCTC12082_01461).
(10) Phosphoenolpyruvate => Pyruvate. ATP + Pyruvate <=> ADP + Phosphoenolpyruvate (R00200, EC 2.7.1.40). Catalysed by pyruvate kinase: pykA (NCTC12082_02187).

Citrate cycle (TCA cycle, Krebs cycle) (module M00009, complete in this genome)
(1) Acetyl-CoA + Oxaloacetate <=> Citrate. Citrate + CoA <=> Acetyl-CoA + H2O + Oxaloacetate (R00351, EC 2.3.3.1, 2.3.3.5). Catalysed by citrate synthase: gltA_1 (NCTC12082_00411); 2-methylcitrate synthase: gltA_2 (NCTC12082_00605).
(2) Citrate => Isocitrate. Citrate <=> cis-Aconitate + H2O (R01325, EC 4.2.1.3). Catalysed by aconitate hydratase: acnA (NCTC12082_00820), hacA (NCTC12082_02478). Then: Isocitrate <=> cis-Aconitate + H2O (R01900, EC 4.2.1.3). Catalysed by aconitate hydratase: acnA, hacA. Alternatively: Citrate <=> Isocitrate (R01324, EC 4.2.1.3). Catalysed by aconitate hydratase: acnA, hacA.
(3) Isocitrate => 2-Oxoglutarate. Isocitrate + NADP+ <=> Oxalosuccinate + NADPH + H+ (R01899, EC 1.1.1.42). Catalysed by isocitrate dehydrogenase: icd_1 (NCTC12082_00763). Then: Oxalosuccinate <=> 2-Oxoglutarate + CO2 (R00268, EC 1.1.1.42). Catalysed by isocitrate dehydrogenase: icd_1. Alternatively: Isocitrate + NADP+ <=> 2-Oxoglutarate + CO2 + NADPH + H+ (R00267, EC 1.1.1.42). Catalysed by isocitrate dehydrogenase: icd_1.
(4) 2-Oxoglutarate + Enzyme N6-(lipoyl)lysine => [Dihydrolipoyllysine-residue succinyltransferase] S-succinyldihydrolipoyllysine. 2-Oxoglutarate + Thiamin diphosphate <=> 3-Carboxy-1-hydroxypropyl-ThPP + CO2 (R00621, EC 1.2.4.2). Catalysed by 2-oxoglutarate dehydrogenase E1 component: sucA (NCTC12082_01797). Then: 3-Carboxy-1-hydroxypropyl-ThPP + Enzyme N6-(lipoyl)lysine <=> [Dihydrolipoyllysine-residue succinyltransferase] S-succinyldihydrolipoyllysine + Thiamin diphosphate (R03316, EC 1.2.4.2). Catalysed by 2-oxoglutarate dehydrogenase E1 component: sucA. Alternatively: 2-Oxoglutarate + Enzyme N6-(lipoyl)lysine <=> [Dihydrolipoyllysine-residue succinyltransferase] S-succinyldihydrolipoyllysine + CO2 (R01700, EC 1.2.4.2). Catalysed by 2-oxoglutarate dehydrogenase E1 component: sucA.
(5) [Dihydrolipoyllysine-residue succinyltransferase] S-succinyldihydrolipoyllysine => Succinyl-CoA + Enzyme N6-(dihydrolipoyl)lysine. Succinyl-CoA + Enzyme N6-(dihydrolipoyl)lysine <=> CoA + [Dihydrolipoyllysine-residue succinyltransferase] S-succinyldihydrolipoyllysine (R02570, EC 2.3.1.61). Catalysed by 2-oxoglutarate dehydrogenase E2 component (dihydrolipoamide succinyltransferase): sucB_1 (NCTC12082_01796).
(6) Enzyme N6-(dihydrolipoyl)lysine => Enzyme N6-(lipoyl)lysine. Enzyme N6-(dihydrolipoyl)lysine + NAD+ <=> Enzyme N6-(lipoyl)lysine + NADH + H+ (R07618, EC 1.8.1.4). Catalysed by dihydrolipoyl dehydrogenase: lpdA (NCTC12082_00734).
* Alternative to steps 4-5: 2-Oxoglutarate <=> Succinyl-CoA. 2 Reduced ferredoxin + Succinyl-CoA + CO2 + 2 H+ <=> 2 Oxidized ferredoxin + 2-Oxoglutarate + CoA (R01197, EC 1.2.7.11, 1.2.7.3). Catalysed by 2-oxoglutarate/2-oxoacid ferredoxin oxidoreductase subunit alpha: porA (NCTC12082_00928); 2-oxoglutarate/2-oxoacid ferredoxin oxidoreductase subunit beta: NCTC12082_00927.
(7) Succinyl-CoA <=> Succinate. ATP + Succinate + CoA <=> ADP + Orthophosphate + Succinyl-CoA (R00405, EC 6.2.1.5). Catalysed by succinyl-CoA synthetase alpha subunit: sucD (NCTC12082_01794); succinyl-CoA synthetase beta subunit: sucC (NCTC12082_01795).
(8) Succinate <=> Fumarate. Quinone + Succinate <=> Hydroquinone + Fumarate (R02164, EC 1.3.5.1). Catalysed by succinate dehydrogenase flavoprotein subunit: sdhA (NCTC12082_01799); succinate dehydrogenase iron-sulfur subunit: sdhB (NCTC12082_01798); succinate dehydrogenase cytochrome b subunit: sdhC (NCTC12082_01801); succinate dehydrogenase membrane anchor subunit: sdhD (NCTC12082_01800).
(9) Fumarate <=> (S)-Malate. (S)-Malate <=> Fumarate + H2O (R01082, EC 4.2.1.2). Catalysed by fumarate hydratase, class II: fumC (NCTC12082_01988).
(10) (S)-Malate <=> Oxaloacetate. (S)-Malate + NAD+ <=> Oxaloacetate + NADH + H+ (R00342, EC 1.1.1.37). Catalysed by malate dehydrogenase: mdh (NCTC12082_02637).

Methylcitrate cycle (module M00982, complete in this genome)
(1) Oxaloacetate + Propanoyl-CoA <=> 2-Methylcitrate. 2-Methylcitrate + CoA <=> Propanoyl-CoA + Oxaloacetate + H2O (R00931, EC 2.3.3.5). Catalysed by 2-methylcitrate synthase: gltA_2.
(2) 2-Methylcitrate => 2-Methyl-trans-aconitate. Reaction R11263. No gene is listed for this step.
(3) 2-Methyl-trans-aconitate => (Z)-But-2-ene-1,2,3-tricarboxylate. Reaction R11264. No gene is listed for this step.
* Alternative to steps 2-3: 2-Methylcitrate => (Z)-But-2-ene-1,2,3-tricarboxylate. 2-Methylcitrate <=> (Z)-But-2-ene-1,2,3-tricarboxylate + H2O (R04424, EC 4.2.1.79). Catalysed by 2-methylcitrate dehydratase: prpD (NCTC12082_00604).
(4) (Z)-But-2-ene-1,2,3-tricarboxylate <=> (2S,3R)-3-Hydroxybutane-1,2,3-tricarboxylate. (2S,3R)-3-Hydroxybutane-1,2,3-tricarboxylate <=> (Z)-But-2-ene-1,2,3-tricarboxylate + H2O (R04425, EC 4.2.1.99). Catalysed by aconitate hydratase A / 2-methylisocitrate dehydratase: acnA.
(5) (2S,3R)-3-Hydroxybutane-1,2,3-tricarboxylate <=> Succinate. (2S,3R)-3-Hydroxybutane-1,2,3-tricarboxylate <=> Pyruvate + Succinate (R00409, EC 4.1.3.30). Catalysed by methylisocitrate lyase: prpB (NCTC12082_00606).
(6) Succinate <=> Fumarate. Reaction R02164 (sdhA, sdhB, sdhC, sdhD), as in step 8 of module M00009.
(7) Fumarate <=> (S)-Malate. Reaction R01082 (fumC), as in step 9 of module M00009.
(8) (S)-Malate <=> Oxaloacetate. Reaction R00342 (mdh), as in step 10 of module M00009.

Entner-Doudoroff pathway, glucose-6P => glyceraldehyde-3P + pyruvate (module M00008, complete in this genome)
(1) beta-D-Glucose 6-phosphate => D-Glucono-1,5-lactone 6-phosphate. beta-D-Glucose 6-phosphate + NADP+ <=> D-Glucono-1,5-lactone 6-phosphate + NADPH + H+ (R02736, EC 1.1.1.363, 1.1.1.49). Catalysed by glucose-6-phosphate 1-dehydrogenase: zwf (NCTC12082_00094).
(2) D-Glucono-1,5-lactone 6-phosphate => 6-Phospho-D-gluconate. D-Glucono-1,5-lactone 6-phosphate + H2O <=> 6-Phospho-D-gluconate (R02035, EC 3.1.1.31). Catalysed by 6-phosphogluconolactonase: pgl (NCTC12082_00095).
(3) 6-Phospho-D-gluconate => 2-Dehydro-3-deoxy-6-phospho-D-gluconate. 6-Phospho-D-gluconate <=> 2-Dehydro-3-deoxy-6-phospho-D-gluconate + H2O (R02036, EC 4.2.1.12). Catalysed by phosphogluconate dehydratase: ilvD (NCTC12082_00096).
(4) 2-Dehydro-3-deoxy-6-phospho-D-gluconate <=> D-Glyceraldehyde 3-phosphate + Pyruvate (R05605, EC 4.1.2.14). Catalysed by 2-dehydro-3-deoxyphosphogluconate aldolase / (4S)-4-hydroxy-2-oxoglutarate aldolase: eda_1 (NCTC12082_00098), eda_2 (NCTC12082_00935).

Glycine cleavage system (module M00621, complete in this genome)
(1) Glycine + Lipoylprotein <=> [Protein]-S8-aminomethyldihydrolipoyllysine + CO2 (R03425, EC 1.4.4.2). Catalysed by glycine cleavage system P protein (glycine dehydrogenase) subunit 1: gcsA (NCTC12082_02165); glycine cleavage system P protein (glycine dehydrogenase) subunit 2: gcsB (NCTC12082_02163).
(2) [Protein]-S8-aminomethyldihydrolipoyllysine + Tetrahydrofolate <=> Dihydrolipoylprotein + 5,10-Methylenetetrahydrofolate + Ammonia (R04125, EC 2.1.2.10). Catalysed by glycine cleavage system T protein (aminomethyltransferase): gcvT (NCTC12082_02167).
(3) Dihydrolipoylprotein => Lipoylprotein. Dihydrolipoylprotein + NAD+ <=> Lipoylprotein + NADH + H+ (R03815, EC 1.8.1.4). Catalysed by dihydrolipoyl dehydrogenase: lpdA.
(4) From the substrate of step 2: Glycine + Tetrahydrofolate => Ammonia + 5,10-Methylenetetrahydrofolate. Glycine + Tetrahydrofolate + NAD+ <=> 5,10-Methylenetetrahydrofolate + Ammonia + CO2 + NADH + H+ (R01221, EC 1.4.1.27). Catalysed by glycine cleavage system P protein (glycine dehydrogenase) subunit 1: gcsA; glycine cleavage system P protein (glycine dehydrogenase) subunit 2: gcsB; dihydrolipoyl dehydrogenase: lpdA; glycine cleavage system T protein (aminomethyltransferase): gcvT; glycine cleavage system H protein: gcvH (NCTC12082_02166).

Phosphate acetyltransferase-acetate kinase pathway, acetyl-CoA => acetate (module M00579, complete in this genome)
(1) Acetyl-CoA <=> Acetyl phosphate. Acetyl-CoA + Orthophosphate <=> CoA + Acetyl phosphate (R00230, EC 2.3.1.8). Catalysed by phosphate acetyltransferase: pta_2 (NCTC12082_01704); phosphate acetyltransferase: pta_1 (NCTC12082_00611).
(2) Acetyl phosphate <=> Acetate. ATP + Acetate <=> ADP + Acetyl phosphate (R00315, EC 2.7.2.1). Catalysed by acetate kinase: ackA_1 (NCTC12082_00612), ackA_2 (NCTC12082_01705).

Reductive citrate cycle (Arnon-Buchanan cycle) (module M00173, partly present)
(1) Acetyl-CoA <=> Pyruvate. 2 Reduced ferredoxin + Acetyl-CoA + CO2 + 2 H+ <=> 2 Oxidized ferredoxin + Pyruvate + CoA (R01196, EC 1.2.7.11). Catalysed by 2-oxoglutarate/2-oxoacid ferredoxin oxidoreductase subunit alpha: porA; 2-oxoglutarate/2-oxoacid ferredoxin oxidoreductase subunit beta: NCTC12082_00927.
(2) Pyruvate => Phosphoenolpyruvate. ATP + Pyruvate + H2O <=> AMP + Phosphoenolpyruvate + Orthophosphate (R00199, EC 2.7.9.2). Catalysed by pyruvate, water dikinase: ppsA (NCTC12082_00773).
(3) Phosphoenolpyruvate => Oxaloacetate. Reaction R00345. No gene is listed for this step.
* Alternative to steps 2-3: Pyruvate => Oxaloacetate. ATP + Pyruvate + HCO3- <=> ADP + Orthophosphate + Oxaloacetate (R00344, EC 6.4.1.1). Catalysed by pyruvate carboxylase subunit A: accC_1 (NCTC12082_01813); pyruvate carboxylase subunit B: cfiA (NCTC12082_02647).
(4) Oxaloacetate <=> (S)-Malate. Reaction R00342 (mdh), as in step 10 of module M00009.
(5) (S)-Malate <=> Fumarate. Reaction R01082 (fumC), as in step 9 of module M00009.
(6) Fumarate <=> Succinate. Reaction R02164 (sdhA, sdhB, sdhC, sdhD), as in step 8 of module M00009.
(7) Succinate <=> Succinyl-CoA. Reaction R00405 (sucD, sucC), as in step 7 of module M00009.
(8) Succinyl-CoA <=> 2-Oxoglutarate. Reaction R01197 (porA, NCTC12082_00927), as in the alternative to steps 4-5 of module M00009.
(9) 2-Oxoglutarate <=> Isocitrate. Reaction R00267 (icd_1), as in step 3 of module M00009.
(10) Isocitrate => cis-Aconitate. Reaction R01900 (acnA, hacA), as in step 2 of module M00009.
(11) cis-Aconitate => Citrate. Reaction R01325 (acnA, hacA), as in step 2 of module M00009.
(12) Citrate => (3S)-Citryl-CoA. Reaction R01322. No gene is listed for this step.
(13) (3S)-Citryl-CoA => Oxaloacetate + Acetyl-CoA. Reaction R00354. No gene is listed for this step.

Reductive pentose phosphate cycle (Calvin cycle) (module M00165, partly present)
(1) CO2 + D-Ribulose 1,5-bisphosphate => 3-Phospho-D-glycerate. Reaction R00024. No gene is listed for this step.
(2) 3-Phospho-D-glycerate <=> 3-Phospho-D-glyceroyl phosphate. Reaction R01512 (pgk), as in step 7 of module M00001.
(3) 3-Phospho-D-glyceroyl phosphate <=> D-Glyceraldehyde 3-phosphate. Reaction R01061 (gap), as in step 6 of module M00001.
(4) D-Glyceraldehyde 3-phosphate <=> Glycerone phosphate. Reaction R01015 (tpi), as in step 5 of module M00001.
(5) D-Glyceraldehyde 3-phosphate + Glycerone phosphate <=> D-Fructose 1,6-bisphosphate. Reaction R01068 (fda), as in step 4 of module M00001.
(6) D-Fructose 1,6-bisphosphate => D-Fructose 6-phosphate. Reaction R00762. No gene is listed for this step.
(7) D-Fructose 6-phosphate + D-Glyceraldehyde 3-phosphate <=> D-Erythrose 4-phosphate + D-Xylulose 5-phosphate (R01067, EC 2.2.1.1). Catalysed by transketolase: tkt (NCTC12082_02190).
(8) D-Erythrose 4-phosphate + Glycerone phosphate => Sedoheptulose 1,7-bisphosphate. Sedoheptulose 1,7-bisphosphate <=> Glycerone phosphate + D-Erythrose 4-phosphate (R01829, EC 4.1.2.13). Catalysed by fructose-bisphosphate aldolase, class I: fda.
(9) From the product of step 7: D-Erythrose 4-phosphate + D-Fructose 6-phosphate <=> Sedoheptulose 7-phosphate + D-Glyceraldehyde 3-phosphate. Reaction R08575. No gene is listed for this step.
(10) From the product of step 8: Sedoheptulose 1,7-bisphosphate => Sedoheptulose 7-phosphate. Reaction R01845. No gene is listed for this step.
(11) Sedoheptulose 7-phosphate + D-Glyceraldehyde 3-phosphate <=> D-Ribose 5-phosphate + D-Xylulose 5-phosphate (R01641, EC 2.2.1.1). Catalysed by transketolase: tkt.
(12) D-Ribose 5-phosphate <=> D-Ribulose 5-phosphate (R01056, EC 5.3.1.6). Catalysed by ribose 5-phosphate isomerase A: rpiA (NCTC12082_01931).
(13) From the product of step 11: D-Xylulose 5-phosphate <=> D-Ribulose 5-phosphate. D-Ribulose 5-phosphate <=> D-Xylulose 5-phosphate (R01529, EC 5.1.3.1). Catalysed by ribulose-phosphate 3-epimerase: rpe (NCTC12082_00038).
(14) D-Ribulose 5-phosphate => D-Ribulose 1,5-bisphosphate. Reaction R01523. No gene is listed for this step.

Further reactions
* Acetyl-CoA => Malonyl-CoA. ATP + Acetyl-CoA + HCO3- <=> ADP + Orthophosphate + Malonyl-CoA (R00742, EC 6.4.1.2). Catalysed by acetyl-CoA carboxylase, biotin carboxylase subunit: accC_2 (NCTC12082_02644); acetyl-CoA carboxylase carboxyl transferase subunit alpha: accA (NCTC12082_00785); acetyl-CoA carboxylase carboxyl transferase subunit beta: accD (NCTC12082_00578); acetyl-CoA carboxylase biotin carboxyl carrier protein: accB (NCTC12082_02645).
* 3-Hydroxypropionyl-CoA => Propenoyl-CoA. 3-Hydroxypropionyl-CoA <=> Propenoyl-CoA + H2O (R03045, EC 4.2.1.17). Catalysed by 3-hydroxyacyl-CoA dehydrogenase / enoyl-CoA hydratase / 3-hydroxybutyryl-CoA epimerase: yfcX (NCTC12082_00375).
* Crotonoyl-CoA <=> (S)-3-Hydroxybutanoyl-CoA. (S)-3-Hydroxybutanoyl-CoA <=> Crotonoyl-CoA + H2O (R03026, EC 4.2.1.150, 4.2.1.17). Catalysed by short-chain-enoyl-CoA hydratase: echA8_1 (NCTC12082_00312); 3-hydroxyacyl-CoA dehydrogenase / enoyl-CoA hydratase / 3-hydroxybutyryl-CoA epimerase: yfcX.
* (S)-3-Hydroxybutanoyl-CoA <=> Acetoacetyl-CoA. (S)-3-Hydroxybutanoyl-CoA + NAD+ <=> Acetoacetyl-CoA + NADH + H+ (R01975, EC 1.1.1.35). Catalysed by 3-hydroxyacyl-CoA dehydrogenase / enoyl-CoA hydratase / 3-hydroxybutyryl-CoA epimerase: yfcX; 3-hydroxyacyl-CoA dehydrogenase: fadB (NCTC12082_00566).
* Acetoacetyl-CoA <=> Acetyl-CoA. 2 Acetyl-CoA <=> CoA + Acetoacetyl-CoA (R00238, EC 2.3.1.9). Catalysed by acetyl-CoA C-acetyltransferase: yfcY (NCTC12082_00256), pcaF (NCTC12082_00374), paaJ (NCTC12082_02859).
* Acetoacetyl-CoA <=> (R)-3-Hydroxybutanoyl-CoA. (R)-3-Hydroxybutanoyl-CoA + NADP+ <=> Acetoacetyl-CoA + NADPH + H+ (R01977, EC 1.1.1.36). Catalysed by acetoacetyl-CoA reductase: fabG_2 (NCTC12082_00837), fabG_5 (NCTC12082_01707), fabG_6 (NCTC12082_01769).
* Hydrogen peroxide => Oxygen. 2 Hydrogen peroxide <=> Oxygen + 2 H2O (R00009, EC 1.11.1.6). Catalysed by catalase: katA (NCTC12082_02940).
* Glycine => L-Serine. 5,10-Methylenetetrahydrofolate + Glycine + H2O <=> Tetrahydrofolate + L-Serine (R00945, EC 2.1.2.1). Catalysed by glycine hydroxymethyltransferase: glyA (NCTC12082_02900).
* beta-D-Glucose 6-phosphate => D-Glucono-1,5-lactone 6-phosphate. beta-D-Glucose 6-phosphate + NAD+ <=> D-Glucono-1,5-lactone 6-phosphate + NADH + H+ (R10907, EC 1.1.1.363). Catalysed by glucose-6-phosphate 1-dehydrogenase: zwf.
* (S)-Malate <=> Pyruvate. (S)-Malate + NAD+ <=> Pyruvate + CO2 + NADH + H+ (R00214, EC 1.1.1.38). Catalysed by malate dehydrogenase (oxaloacetate-decarboxylating): maeA (NCTC12082_00258), sfcA (NCTC12082_01266).
* Acetate => Acetyl-CoA. ATP + Acetate + CoA <=> AMP + Diphosphate + Acetyl-CoA (R00235, EC 6.2.1.1). Catalysed by acetyl-CoA synthetase: acs (NCTC12082_02179).
* 10-Formyltetrahydrofolate => 5,10-Methenyltetrahydrofolate. 5,10-Methenyltetrahydrofolate + H2O <=> 10-Formyltetrahydrofolate + H+ (R01655, EC 3.5.4.9). Catalysed by methylenetetrahydrofolate dehydrogenase (NADP+) / methenyltetrahydrofolate cyclohydrolase: folD (NCTC12082_00760).
* 5,10-Methenyltetrahydrofolate => 5,10-Methylenetetrahydrofolate. 5,10-Methylenetetrahydrofolate + NADP+ <=> 5,10-Methenyltetrahydrofolate + NADPH (R01220, EC 1.5.1.5). Catalysed by methylenetetrahydrofolate dehydrogenase (NADP+) / methenyltetrahydrofolate cyclohydrolase: folD.
* 3-Oxopropanoate => Acetyl-CoA. 3-Oxopropanoate + CoA + NAD+ <=> Acetyl-CoA + CO2 + NADH + H+ (R00705, EC 1.2.1.18, 1.2.1.27). Catalysed by malonate-semialdehyde dehydrogenase (acetylating) / methylmalonate-semialdehyde dehydrogenase: mmsA (NCTC12082_02181).
* 3-Oxopropanoate => Acetyl-CoA. 3-Oxopropanoate + CoA + NADP+ <=> Acetyl-CoA + CO2 + NADPH + H+ (R00706, EC 1.2.1.18). Catalysed by malonate-semialdehyde dehydrogenase (acetylating) / methylmalonate-semialdehyde dehydrogenase: mmsA.
* (S)-Malate <=> Pyruvate + CO2. (S)-Malate + NADP+ <=> Pyruvate + CO2 + NADPH + H+ (R00216, EC 1.1.1.40). Catalysed by malate dehydrogenase (oxaloacetate-decarboxylating)(NADP+): maeB (NCTC12082_02333).
* 3-Phosphonooxypyruvate => O-Phospho-L-serine. O-Phospho-L-serine + 2-Oxoglutarate <=> 3-Phosphonooxypyruvate + L-Glutamate (R04173, EC 2.6.1.52). Catalysed by phosphoserine aminotransferase: serC (NCTC12082_00413).
* O-Acetyl-L-serine + Hydrogen sulfide => L-Cysteine. O-Acetyl-L-serine + Hydrogen sulfide <=> L-Cysteine + Acetate (R00897, EC 2.5.1.47). Catalysed by cysteine synthase: cysK (NCTC12082_01933).
* D-Ribose 5-phosphate <=> 5-Phospho-alpha-D-ribose 1-diphosphate. ATP + D-Ribose 5-phosphate <=> AMP + 5-Phospho-alpha-D-ribose 1-diphosphate (R01049, EC 2.7.6.1). Catalysed by ribose-phosphate pyrophosphokinase: prsA_1 (NCTC12082_00621), prs (NCTC12082_01689), prsA_2 (NCTC12082_01780).
* Pyruvate => Acetyl-CoA. Pyruvate + CoA + NAD+ <=> Acetyl-CoA + CO2 + NADH + H+ (R00209, EC 1.2.1.104). Catalysed by pyruvate dehydrogenase E1 component: aceE (NCTC12082_00736); dihydrolipoyl dehydrogenase: lpdA; pyruvate dehydrogenase E2 component (dihydrolipoyllysine-residue acetyltransferase): aceF (NCTC12082_00735).
* 2-Oxoglutarate => Succinyl-CoA. 2-Oxoglutarate + CoA + NAD+ <=> Succinyl-CoA + CO2 + NADH + H+ (R08549, EC 1.2.1.105). Catalysed by 2-oxoglutarate dehydrogenase E1 component: sucA; dihydrolipoyl dehydrogenase: lpdA; 2-oxoglutarate dehydrogenase E2 component (dihydrolipoamide succinyltransferase): sucB_1.
* alpha-D-Glucose 6-phosphate <=> beta-D-Fructose 6-phosphate (R02740, EC 5.3.1.9). Catalysed by glucose-6-phosphate isomerase: gpi.
* L-Serine => Ammonia + Pyruvate. L-Serine <=> Pyruvate + Ammonia (R00220, EC 4.3.1.17). Catalysed by L-serine dehydratase: tdcG (NCTC12082_00782).
* Formate => CO2. Formate + NAD+ <=> H+ + CO2 + NADH (R00519, EC 1.17.1.9). Catalysed by formate dehydrogenase: NCTC12082_01276.

Modules complete in this genome
* Citrate cycle, first carbon oxidation, oxaloacetate => 2-oxoglutarate (M00010)
* Citrate cycle, second carbon oxidation, 2-oxoglutarate => oxaloacetate (M00011)
* Glycolysis, core module involving three-carbon compounds (M00002)
* PRPP biosynthesis, ribose-5P => PRPP (M00005)
* Glycolysis (Embden-Meyerhof pathway), glucose => pyruvate (M00001)
* Entner-Doudoroff pathway, glucose-6P => glyceraldehyde-3P + pyruvate (M00008)
* Citrate cycle (TCA cycle, Krebs cycle) (M00009)
* Glycine cleavage system (M00621)
* Phosphate acetyltransferase-acetate kinase pathway, acetyl-CoA => acetate (M00579)
* Pyruvate oxidation, pyruvate => acetyl-CoA (M00307)
* Methylcitrate cycle (M00982)
